Arginine and proline metabolism in Escherichia coli KTE181
Subsystem of AGORA2 Escherichia coli KTE181, a genome-scale metabolic model of Escherichia coli KTE181, version 2.01. It holds 46 reactions and 68 genes.

reaction | equation | compartment | EC | gene rule | PMID
1P4H2CBXLAH: 1-Pyrroline-4-hydroxy-2-carboxylate aminohydrolase (decyclizing) | 1-Pyrroline-4-hydroxy-2-carboxylate + H2O + H+ <-> 2,5-Dioxopentanoate + Ammonium | cytosol | 3.5.4.22 | A139_RS00825 | -
5DOAN: 5-deoxyadenosine nuclosidase | 5-Deoxyadenosine + H2O -> 5-deoxyribose + Adenine | cytosol | - | - | -
ACONMT: Trans-aconitate methyltransferase | trans-Aconitate + S-Adenosyl-L-methionine -> E-3-carboxy-2-pentenedioate 6-methyl ester + S-Adenosyl-L-homocysteine | cytosol | 2.1.1.144 | WP_001286583.1 or A139_RS18645 | -
MBPAOMT: S-Adenosyl-L-methionine:[myelin-basic-protein]-arginine N-omega methyltransferase | S-Adenosyl-L-methionine + [Myeline basic protein] L-arginine <-> S-Adenosyl-L-homocysteine + H+ + [Myeline basic protein] N(omega)-methyl-L-arginine | cytosol | - | WP_000096036.1 | -
ACOTA: acetylornithine transaminase | N(2)-acetyl-L-ornithine + 2-Oxoglutarate <-> 2-acetamido-5-oxopentanoate + L-glutamate | cytosol | 2.6.1.11 | 1181727.3.4115_7.peg | -
GLU5K: glutamate 5-kinase | ATP + L-glutamate -> ADP + L-Glutamate 5-phosphate | cytosol | 2.7.2.11 | 1181727.3.4945.peg | -
G5SDr: Glutamate-5-semialdehyde dehydrogenase, reversible | L-Glutamate 5-phosphate + H+ + NADPH <-> L-Glutamate 5-semialdehyde + NADP+ + phosphate | cytosol | 1.2.1.41 | 1181727.3.4946.peg | -
ORNTAC: ornithine transacetylase | N(2)-acetyl-L-ornithine + L-glutamate <-> N-acetyl-L-glutamate(2-) + Ornithine | cytosol | 2.3.1.35 | 1181727.3.4114_17.peg | -
ACGK: acetylglutamate kinase | N-acetyl-L-glutamate(2-) + ATP -> N-acetyl-L-gamma-glutamyl phosphate(3-) + ADP | cytosol | 2.7.2.8 | (WP_001309895.1 or A139_RS05405) or (A139_RS05405 or WP_001309895.1) | -
ARGAMDTR: L-Arginine:glycine amidinotransferase | 4-Aminobutanoate + L-arginine <-> 4-Guanidinobutanoate + Ornithine | cytosol | - | A139_RS22725 or A139_RS05465 or A139_RS13395 or A139_RS02980 | -
4GBTAH: 4-Guanidinobutanoate amidinohydrolase | 4-Guanidinobutanoate + H2O <-> 4-Aminobutanoate + Urea | cytosol | - | A139_RS01175 or WP_001309292.1 | -
ADMDC: Adenosylmethionine Decarboxylase | S-Adenosyl-L-methionine + H+ -> S-Adenosylmethioninamine + CO2 | cytosol | 4.1.1.50 | A139_RS02450 | -
ALPHNH: allophanate hydrolase | Allophanate + H2O + 3 H+ -> 2 CO2 + 2 Ammonium | cytosol | 3.5.1.54 | A139_RS23580 and A139_RS23575 | -
AMID: amidase | 4-Guanidinobutanamide + H2O -> 4-Guanidinobutanoate + Ammonium | cytosol | 3.5.1.4 | A139_RS01865 | -
AMID2: amidase | H2O + 2-Phenylacetamide -> Ammonium + phenylacetate | cytosol | 3.5.1.4 | A139_RS01865 | -
AMID4: amidase | Acetamide + H2O -> Acetate + Ammonium | cytosol | 3.5.1.4 | A139_RS01865 | -
AMID5: amidase | Acrylamide + H2O -> acrylate + Ammonium | cytosol | 3.5.1.4 | A139_RS01865 | -
ARGDC: arginine decarboxylase | L-arginine + H+ -> agmatinium(2+) + CO2 | cytosol | 4.1.1.19 | A139_RS04605 or A139_RS10960 or (WP_001295380.1 or WP_000978649.1) | -
AGMT: agmatinase | agmatinium(2+) + H2O -> Putrescine + Urea | cytosol | 3.5.3.11 | WP_000105566.1 or A139_RS10970 | -
PSCNABT: Spermidine:putrescine 4-aminobutyltransferase | Putrescine + Spermidine <-> trimethylenediaminium + Homospermidine | cytosol | - | WP_001309892.1 or A139_RS05510 | -
PTRCABT: Putrescine:putrescine 4-aminobutyltransferase (ammonia-forming) | 2 Putrescine <-> Homospermidine + Ammonium | cytosol | - | WP_001309892.1 or A139_RS05510 | -
PTRCTA: Putrescine Transaminase | 2-Oxoglutarate + Putrescine -> 4-Aminobutanal + L-glutamate | cytosol | 2.6.1.29 | A139_RS09915 or WP_001309772.1 | -
ARGR: Arginine racemase | L-arginine <-> D-arginine | cytosol | - | A139_RS13885 or A139_RS05965 | -
AST: Arginine succinyltransferase | L-arginine + Succinyl-CoA -> CoA + H+ + N2-Succinyl-L-arginine | cytosol | 2.3.1.109 | WP_000989429.1 or A139_RS17420 | -
SADH: Succinylarginine dihydrolase | 2 H2O + 2 H+ + N2-Succinyl-L-arginine -> CO2 + 2 Ammonium + N2-Succinyl-L-ornithine | cytosol | 2.6.1.69 | WP_000994992.1 or A139_RS17430 | -
SOTA: Succinylornithine transaminase | 2-Oxoglutarate + N2-Succinyl-L-ornithine -> L-glutamate + N2-Succinyl-L-glutamate 5-semialdehyde | cytosol | 2.6.1.81 | A139_RS17415 | -
SGSAD: Succinylglutamic semialdehyde dehydrogenase | H2O + NAD+ + N2-Succinyl-L-glutamate 5-semialdehyde -> 2 H+ + NADH + N2-Succinyl-L-glutamate | cytosol | 1.2.1.71 | A139_RS17425 | -
SGDS: Succinylglutamate desuccinylase | H2O + N2-Succinyl-L-glutamate -> L-glutamate + Succinate | cytosol | 3.5.1.96 | (WP_000368473.1 or A139_RS17435) or (A139_RS17435 or WP_000368473.1) | -
CBMK: Carbamate kinase | ATP + CO2 + Ammonium -> ADP + Carbamoyl phosphate + 2 H+ | cytosol | - | WP_000661629.1 or A139_RS01255 or A139_RS00285 or WP_000855391.1 | -
ACOCT: N-acetylornithine carbamoyltransferase | N(2)-acetyl-L-ornithine + Carbamoyl phosphate -> N-Acetyl-L-citrulline + phosphate | cytosol | 2.1.3.9 | WP_000098614.1 or WP_000087308.1 or A139_RS10985 or A139_RS13390 | -
CRTNIH: Creatinine iminohydrolase | creatinine + H2O + H+ <-> N-Methylhydantoin + Ammonium | cytosol | - | A139_RS20035 or WP_001176295.1 | -
EHGLAT: L-Erythro-4-Hydroxyglutamate:2-Oxoglutarate Aminotransferase | 2-Oxoglutarate + erythro-4-hydroxy-L-glutamate(1-) -> 4-hydroxy-2-oxoglutarate(2-) + L-glutamate | cytosol | 2.6.1.1 | A139_RS22190 or WP_000462687.1 | -
DDPGA: 2-dehydro-3-deoxy-phosphogluconate aldolase | 4-hydroxy-2-oxoglutarate(2-) <-> glyoxylate + Pyruvate | cytosol | 4.1.2.14 | (A139_RS16905 and A139_RS16905) or A139_RS16905 | -
GGGABADr: gamma-glutamyl-gamma aminobutyric acid dehydrogenase | gamma-glutamyl-gamma-butyraldehyde + H2O + NADP+ <-> gamma-glutamyl-gamma aminobutyric acid + 2 H+ + NADPH | cytosol | 1.2.1.- | A139_RS19915 or (A139_RS08255 or WP_000799946.1 or WP_001289182.1) | -
GGGABARr: Gamma-glutamyl-gamma aminobutyric acid dehydrogenase, NAD | gamma-glutamyl-gamma-butyraldehyde + H2O + NAD+ <-> gamma-glutamyl-gamma aminobutyric acid + 2 H+ + NADH | cytosol | 1.2.1.- | A139_RS19915 or (WP_001289182.1 or WP_000799946.1 or A139_RS08255) | -
MTAN: methylthioadenosine nucleosidase | 5-Methylthioadenosine + H2O -> 5-Methylthio-D-ribose + Adenine | cytosol | 3.2.2.16 | A139_RS02255 and A139_RS02255 | -
MTRK: 5-methylthioribose kinase | 5-Methylthio-D-ribose + ATP -> 5-Methylthio-5-deoxy-D-ribose 1-phosphate + ADP + H+ | cytosol | 2.7.1.100 | A139_RS03660 or WP_000132327.1 | -
MTRI: 5-Methylthioribose-1-Phosphate Isomerase | 5-Methylthio-5-deoxy-D-ribose 1-phosphate <-> 5-Methylthio-5-deoxy-D-ribulose 1-phosphate | cytosol | 5.3.1.23 | A139_RS03655 or WP_001022014.1 | -
P5CRyr: L-ProlineNADP+ 5-oxidoreductase | NADP+ + L-proline <-> 1-Pyrroline-5-carboxylate + 2 H+ + NADPH | cytosol | 1.5.1.2 | A139_RS00965 or WP_001304841.1 | -
PRO1x: L-ProlineNAD+ 5-Oxidoreductase | NAD+ + L-proline -> 1-Pyrroline-5-carboxylate + 2 H+ + NADH | cytosol | 1.5.1.2, 1.5.99.8 | A139_RS00965 or WP_001304841.1 | -
PROD2: Proline Dehydrogenase | FAD + L-proline -> 1-Pyrroline-5-carboxylate + FADH2 + H+ | cytosol | 1.5.-.-, 1.5.99.8 | A139_RS21825 | -
PROD3: Proline dehydrogenase (trans-4-Hydroxy-L-proline) | trans-4-hydroxy-L-proline + FAD <-> L-1-Pyrroline-3-hydroxy-5-carboxylate + FADH2 + H+ | cytosol | 1.5.99.8 | A139_RS21825 | -
GSPMDA: Glutathionylspermidine amidase | Glutathionylspermidine + H2O -> Reduced glutathione + Spermidine | cytosol | 3.5.1.78 | A139_RS10335 | -
GSPMDS: Glutathionylspermidine synthetase | ATP + Reduced glutathione + Spermidine -> ADP + Glutathionylspermidine + H+ + phosphate | cytosol | 6.3.1.8 | A139_RS10335 | -
SPMDAT1: Spermidine acetyltransferase | Acetyl-CoA + Spermidine -> N(1)-acetylspermidinium(2+) + CoA + H+ | cytosol | 2.3.1.57 | WP_001138584.1 or A139_RS18245 | -
SPMDAT2: Spermidine acetyltransferase (N8) | Acetyl-CoA + Spermidine -> CoA + H+ + N(8)-acetylspermidinium(2+) | cytosol | 2.3.1.57, 2.6.1.29 | WP_001138584.1 or A139_RS18245 | -

Genes: A139_RS00825, A139_RS01175, WP_001309292.1, WP_001309895.1, A139_RS05405, WP_000098614.1, WP_000087308.1, A139_RS10985, A139_RS13390, WP_001286583.1, A139_RS18645, 1181727.3.4115_7.peg, A139_RS02450, WP_000105566.1, A139_RS10970, A139_RS23580, A139_RS23575, A139_RS01865, A139_RS22725, A139_RS05465, A139_RS13395, A139_RS02980, A139_RS04605, A139_RS10960, WP_001295380.1, WP_000978649.1, A139_RS13885, A139_RS05965, WP_000989429.1, A139_RS17420, WP_000661629.1, A139_RS01255, A139_RS00285, WP_000855391.1, A139_RS20035, WP_001176295.1, A139_RS16905, A139_RS22190, WP_000462687.1, 1181727.3.4946.peg, A139_RS19915, A139_RS08255, WP_000799946.1, WP_001289182.1, 1181727.3.4945.peg, A139_RS10335, WP_000096036.1, A139_RS02255, A139_RS03655, WP_001022014.1, A139_RS03660, WP_000132327.1, 1181727.3.4114_17.peg, A139_RS00965, WP_001304841.1, A139_RS21825, WP_001309892.1, A139_RS05510, A139_RS09915, WP_001309772.1, WP_000994992.1, A139_RS17430, WP_000368473.1, A139_RS17435, A139_RS17425, A139_RS17415, WP_001138584.1, A139_RS18245